# alpha-Linolenic acid metabolism - Paenibacillus sp. IHBB 10380
KEGG pathway pih00592
Organism: Paenibacillus sp. IHBB 10380 (Prokaryotes > Bacteria > Bacilli > Paenibacillus)
Genes are placed on KEGG's reference pathway by orthology. The organism may not use every step.
Class: Metabolism > Lipid metabolism

Reactions:
* 3-Oxo-OPC8-CoA => OPC6-CoA. OPC6-CoA + Acetyl-CoA <=> CoA + 3-Oxo-OPC8-CoA (R07891, EC 2.3.1.16). Catalysed by acetyl-CoA acyltransferase: UB51_02985.
* 3-Oxo-OPC6-CoA => OPC4-CoA. OPC4-CoA + Acetyl-CoA <=> CoA + 3-Oxo-OPC6-CoA (R07895, EC 2.3.1.16). Catalysed by acetyl-CoA acyltransferase: UB51_02985.
* 3-Oxo-OPC4-CoA => (+)-7-Isojasmonic acid CoA. (+)-7-Isojasmonic acid CoA + Acetyl-CoA <=> CoA + 3-Oxo-OPC4-CoA (R07899, EC 2.3.1.16). Catalysed by acetyl-CoA acyltransferase: UB51_02985.
